Benzoate degradation in Francisella tularensis subsp. novicida
Subsystem of 264.27 (emmamglass/Bacterial_Pathogens_GENRE_Database), a genome-scale metabolic model of Francisella tularensis subsp. novicida. It holds 5 reactions and 5 genes.
The model file names no subsystems; reactions are grouped by the subsystem or pathway that their identifiers have in BiGG, VMH, KEGG or MetaCyc, so a group may be only a fragment of its pathway.
Identifiers like fmi:F0R74_09860 are KEGG genes, often of other species, which seem to stand in for this genome's matching genes.

1. 4-Carboxymuconolactone carboxy-lyase, EC 4.1.1.44
   4-Carboxymuconolactone + H+ -> CO2 + 3-oxoadipate-enol-lactone  (cytosol)
   Genes: fmi:F0R74_09860

2. 4-Carboxymethylbut-3-en-4-olide enol-lactonohydrolase, EC 3.1.1.24
   3-oxoadipate-enol-lactone + H2O <-> 3-Oxoadipate + H+  (cytosol)
   Genes: shal:SHALO_1878

3. rxn07630, EC 5.3.3.10
   4-Oxalomesaconate <-> 4-Carboxy-2-hydroxyhexa-2,4-dienedioate  (cytosol)
   Genes: azr:CJ010_16495

4. 3-hydroxypimeloyl-CoA:NAD+ oxidoreductase, EC 1.1.1.259
   3-Hydroxypimelyl-CoA + NAD <-> 3-Ketopimelyl-CoA + NADH + H+  (cytosol)
   Genes: ftn:FTN_1438

5. dicarboxylate 3oxoacyl-coa thiolase (c7:0), EC 2.3.1.-
   CoA + 3-Ketopimelyl-CoA <-> Acetyl-CoA + Glutaryl-CoA  (cytosol)
   Genes: ftn:FTN_1439

Genes: shal:SHALO_1878, fmi:F0R74_09860, azr:CJ010_16495, ftn:FTN_1438, ftn:FTN_1439